One subsystem of AGORA2 Staphylococcus pasteuri SP1, a genome-scale metabolic model of Staphylococcus pasteuri SP1, version 2.01: 6 reactions and 5 genes.

1. Oxaloacetate Decarboxylase, EC 1.1.1.38, 1.1.1.40, 4.1.1.-, 4.1.1.3
   proton + Oxaloacetate -> Carbon dioxide + Pyruvate  (cytosol)
   Genes: g.208650.CDS.1252
   KEGG R00219; MetaNetX MNXR102097

2. Propanoate:CoA ligase (AMP-forming) irreversible
   ATP + proton + Propionate -> Propinol adenylate + Diphosphate  (cytosol)
   Genes: g.208650.CDS.132

3. Propinol Adenylate:Coa Ligase (AMP-Forming) Ec:6.2.1.17 Ec:6.2.1.1
   Propinol adenylate + Coenzyme A <-> AMP + proton + Propanoyl-CoA  (cytosol)
   Genes: g.208650.CDS.132
   MetaNetX MNXR5630

4. ATP:(R)-Glycerate 3-Phosphotransferase Ec:2.7.1.31
   ATP + D-glycerate -> 3-Phospho-D-glycerate + ADP + proton  (cytosol)
   Genes: g.208650.CDS.804 or g.208650.CDS.1180
   MetaNetX MNXR2756

5. Isocitrate:NADP+ Oxidoreductase (Decarboxylating) Ec:1.1.1.42
   Isocitrate + Nicotinamide adenine dinucleotide phosphate <-> oxalatosuccinate(3-) + proton + Nicotinamide adenine dinucleotide phosphate - reduced  (cytosol)
   Genes: g.208650.CDS.355
   KEGG R01899; MetaNetX MNXR105340

6. Oxalosuccinate:NADP+ Oxidoreductase (Decarboxylating) Ec:1.1.1.42
   oxalatosuccinate(3-) + proton -> 2-Oxoglutarate + Carbon dioxide  (cytosol)
   Genes: g.208650.CDS.355
   KEGG R00268; MetaNetX MNXR105305

Subsystem: Unassigned